Alternate Carbon Metabolism in an organism or community that the file does not name
Subsystem of Cup4G11_base (Unsaif/metabolic_modelling_advancements), a genome-scale metabolic model of an organism or community that the file does not name. It holds 108 reactions and 124 genes.
The model file names no subsystems; reactions are grouped by the subsystem or pathway that their identifiers have in BiGG, VMH, KEGG or MetaCyc, so a group may be only a fragment of its pathway.

reaction | equation | compartment | EC | gene rule | PMID
12PPDt: S-Propane-1,2-diol facilitated transport | (S)-Propane-1,2-diol [extracellular space] <=> (S)-Propane-1,2-diol [cytosol] | several | - | WP_043355159.1 | -
LCARS: Lacaldehyde reductase (S-propane-1,2-diol forming) | H+ + L-Lactaldehyde + Nicotinamide adenine dinucleotide - reduced <=> (S)-Propane-1,2-diol + Nicotinamide adenine dinucleotide | cytosol | 1.1.1.77 | WP_043353788.1 or WP_043356150.1 | -
2DGLCNRx: 2-dehydro-D-gluconate reductase (NADH) | H+ + Nicotinamide adenine dinucleotide - reduced + 2-Dehydro-D-gluconate => D-Gluconate + Nicotinamide adenine dinucleotide | cytosol | - | WP_043347941.1 | -
5DGLCNR: 5-dehydro-D-gluconate reductase | 5-Dehydro-D-gluconate + H+ + Nicotinamide adenine dinucleotide phosphate - reduced <=> D-Gluconate + Nicotinamide adenine dinucleotide phosphate | cytosol | 1.1.1.69 | WP_043352722.1 | -
GNK: Gluconokinase | ATP + D-Gluconate => 6-Phospho-D-gluconate + ADP + H+ | cytosol | 2.7.1.12 | WP_043344920.1 | -
2DGLCNRy: 2-dehydro-D-gluconate reductase (NADPH) | H+ + Nicotinamide adenine dinucleotide phosphate - reduced + 2-Dehydro-D-gluconate => D-Gluconate + Nicotinamide adenine dinucleotide phosphate | cytosol | 1.1.1.215 | WP_043347941.1 | -
2HH24DDH1: 2hh24dd hydratase | H2O + 2-Hydroxyhepta-2-4-dienedioate => 2,4-Dihydroxyhept-2-enedioate | cytosol | - | WP_043354739.1 or WP_082054772.1 | -
DHEDAA: 2,4-dihydroxyhept-2-ene-1,7-dioic acid aldolase | 2,4-Dihydroxyhept-2-enedioate => Pyruvate + Succinic semialdehyde | cytosol | 4.1.2.52 | WP_043354740.1 or (WP_043354412.1 and WP_043354740.1) | -
MCITL2: Methylisocitrate lyase | Methylisocitrate <=> Pyruvate + Succinate | cytosol | 4.1.3.30 | WP_043351920.1 or WP_043353064.1 or WP_052494870.1 | -
OCOAT2r: 3-oxoacid CoA-transferase (Succinyl-CoA: 3-methylbutanoate) | Succinyl-CoA + 3-Methylbutanoic acid <=> Succinate + Isovaleryl-CoA | cytosol | - | WP_082055096.1 | -
VOR1b: 4-methyl-2-oxopentaoate dehydrogenase (ferredoxin) | 4-Methyl-2-oxopentanoate + Coenzyme A + Ferredoxin (oxidized form 4:2) <=> CO2 + H+ + Isovaleryl-CoA + Ferredoxin (reduced form 4:2) | cytosol | - | - | -
VOR2b: 3-methyl-2-oxobutanoate dehydrogenase (ferredoxin) | 3-Methyl-2-oxobutanoate + Coenzyme A + Ferredoxin (oxidized form 4:2) <=> CO2 + H+ + Isobutyryl-CoA + Ferredoxin (reduced form 4:2) | cytosol | - | - | -
PPCSCT: Propanoyl-CoA: succinate CoA-transferase | Propanoyl-CoA + Succinate => Propionate (n-C3:0) + Succinyl-CoA | cytosol | 2.8.3.1 | WP_043345197.1 | -
ACCOAL: Acetate-CoA ligase (ADP-forming) | ATP + Coenzyme A + Propionate (n-C3:0) => ADP + Phosphate + Propanoyl-CoA | cytosol | 6.2.1.13 | WP_043347640.1 or WP_043348591.1 or WP_052494945.1 | -
MCITS: 2-methylcitrate synthase | H2O + Oxaloacetate + Propanoyl-CoA => 2-Methylcitrate + Coenzyme A + H+ | cytosol | 2.3.3.5 | WP_043348047.1 | -
MCITD: 2-methylcitrate dehydratase | 2-Methylcitrate => Cis-2-Methylaconitate + H2O | cytosol | 4.2.1.79 | WP_043348052.1 | -
MICITDr: 2-methylisocitrate dehydratase | Cis-2-Methylaconitate + H2O <=> Methylisocitrate | cytosol | 4.2.1.99 | WP_043346710.1 or WP_043348054.1 or WP_043353461.1 | -
PTA2: Phosphate acetyltransferase | Phosphate + Propanoyl-CoA => Coenzyme A + Propanoyl phosphate | cytosol | 2.3.1.8 | WP_043356362.1 | -
PPAKr: Propionate kinase | ADP + Propanoyl phosphate <=> ATP + Propionate (n-C3:0) | cytosol | 2.7.2.15 | WP_043343535.1 or WP_043344217.1 | -
MMM2: Methylmalonyl-CoA mutase | Succinyl-CoA => (R)-Methylmalonyl-CoA | cytosol | 5.4.99.2 | WP_043354336.1 | -
MME: Methylmalonyl-CoA epimerase | (R)-Methylmalonyl-CoA <=> (S)-Methylmalonyl-CoA | cytosol | 5.1.99.1 | WP_043353879.1 | -
MMCD: Methylmalonyl-CoA decarboxylase | H+ + (S)-Methylmalonyl-CoA => CO2 + Propanoyl-CoA | cytosol | 4.1.1.9 | - | -
3HCINNMH: 3-hydroxycinnamate hydroxylase | 3-hydroxycinnamic acid + H+ + Nicotinamide adenine dinucleotide - reduced + O2 => 2,3-dihydroxicinnamic acid + H2O + Nicotinamide adenine dinucleotide | cytosol | 1.14.13.127 | WP_043353153.1 or WP_052495025.1 | -
DHCINDO: 2,3-dihydroxycinnamate 1,2-dioxygenase | 2,3-dihydroxicinnamic acid + O2 => H+ + 2-hydroxy-6-ketononatrienedioate | cytosol | 1.13.11.16 | WP_043354743.1 | -
HKNTDH: 2-hydroxy-6-ketononotrienedioate hydrolase | H2O + 2-hydroxy-6-ketononatrienedioate => Fumarate + H+ + 2-Oxopent-4-enoate | cytosol | 3.7.1.14 | WP_043358288.1 | -
OP4ENH: 2-oxopent-4-enoate hydratase | H2O + 2-Oxopent-4-enoate => 4-Hydroxy-2-oxopentanoate | cytosol | 4.2.1.80 | WP_043354739.1 or WP_043356083.1 or WP_043358103.1 | -
HOPNTAL: 4-hydroxy-2-oxopentanoate aldolase | 4-Hydroxy-2-oxopentanoate => Acetaldehyde + Pyruvate | cytosol | 4.1.3.39 | WP_043354748.1 | -
ALDD2x: Aldehyde dehydrogenase (acetaldehyde, NAD) | Acetaldehyde + H2O + Nicotinamide adenine dinucleotide => Acetate + 2 H+ + Nicotinamide adenine dinucleotide - reduced | cytosol | 1.2.1.5 | WP_043354310.1 or WP_043355940.1 or WP_043356548.1 or WP_043358044.1 or WP_052494949.1 or WP_082054934.1 | -
ALDD2y: Aldehyde dehydrogenase (acetaldehyde, NADP) | Acetaldehyde + H2O + Nicotinamide adenine dinucleotide phosphate => Acetate + 2 H+ + Nicotinamide adenine dinucleotide phosphate - reduced | cytosol | 1.2.1.5 | WP_043356548.1 | -
3HPPPNH: 3-(3-hydroxy-phenyl)propionate hydroxylase | 3-(3-hydroxy-phenyl)propionate + H+ + Nicotinamide adenine dinucleotide - reduced + O2 => 3-(2,3-Dihydroxyphenyl)propanoate + H2O + Nicotinamide adenine dinucleotide | cytosol | 1.14.13.127 | WP_043353153.1 or WP_052495025.1 | -
HPPPNDO: 2,3-dihydroxypheylpropionate 1,2-dioxygenase | 3-(2,3-Dihydroxyphenyl)propanoate + O2 => H+ + 2-Hydroxy-6-oxonona-2,4-diene-1,9-dioate | cytosol | 1.13.11.16 | WP_043354743.1 | -
HKNDDH: 2-hydroxy-6-ketonona-2,4-dienedioic acid hydrolase | H2O + 2-Hydroxy-6-oxonona-2,4-diene-1,9-dioate => H+ + 2-Oxopent-4-enoate + Succinate | cytosol | 3.7.1.14 | WP_043358288.1 | -
A5PISO: Arabinose-5-phosphate isomerase | D-Ribulose 5-phosphate <=> D-Arabinose 5-phosphate | cytosol | 5.3.1.13 | WP_043343445.1 | -
ACM6PH: N-acetylmuramate 6-phosphate hydrolase | N-acetylmuramate 6-phosphate + H2O => N-Acetyl-D-glucosamine 6-phosphate + D-Lactate | cytosol | 4.2.1.126 | - | -
AMANAPEr: N-acetylmannosamine 6-phosphate epimerase | N-Acetyl-D-mannosamine 6-phosphate <=> N-Acetyl-D-glucosamine 6-phosphate | cytosol | 5.1.3.9 | - | -
ACNML: N-Acetylneuraminate lyase | N-Acetylneuraminate => N-Acetyl-D-mannosamine + Pyruvate | cytosol | 4.1.3.3 | WP_043356190.1 | -
AMANK: N-acetyl-D-mannosamine kinase | N-Acetyl-D-mannosamine + ATP => N-Acetyl-D-mannosamine 6-phosphate + ADP + H+ | cytosol | 2.7.1.60 | WP_006159437.1 | -
ALCD1: Alcohol dehydrogenase (methanol) | Methanol + Nicotinamide adenine dinucleotide <=> Formaldehyde + H+ + Nicotinamide adenine dinucleotide - reduced | cytosol | 1.1.1.244 | WP_043346596.1 | -
ALCD19: Alcohol dehydrogenase (glycerol) | D-Glyceraldehyde + H+ + Nicotinamide adenine dinucleotide - reduced <=> Glycerol + Nicotinamide adenine dinucleotide | cytosol | 1.1.1.72 | WP_043346596.1 or WP_043354175.1 | -
GLYK: Glycerol kinase | ATP + Glycerol => ADP + Glycerol 3-phosphate + H+ | cytosol | 2.7.1.30 | WP_043347741.1 | -
G3PD2: Glycerol-3-phosphate dehydrogenase (NADP) | Glycerol 3-phosphate + Nicotinamide adenine dinucleotide phosphate <=> Dihydroxyacetone phosphate + H+ + Nicotinamide adenine dinucleotide phosphate - reduced | cytosol | 1.1.1.94 | WP_043343344.1 | -
ALCD4: Alcohol dehydrogenase (butanol) | Nicotinamide adenine dinucleotide + Butanol <=> Butanal + H+ + Nicotinamide adenine dinucleotide - reduced | cytosol | 1.1.1, 1.1.1.- | WP_043346596.1 | -
ALDD4: Aldehyde dehydrogenase (butanal, NAD) | Butanal + H2O + Nicotinamide adenine dinucleotide => Butyrate (n-C4:0) + 2 H+ + Nicotinamide adenine dinucleotide - reduced | cytosol | - | WP_052494949.1 | -
ALDD19xr: Aldehyde dehydrogenase (phenylacetaldehyde, NAD) | H2O + Nicotinamide adenine dinucleotide + Phenylacetaldehyde <=> 2 H+ + Nicotinamide adenine dinucleotide - reduced + Phenylacetic acid | cytosol | 1.2.1.5 | WP_043344585.1 or WP_043347671.1 or WP_043355940.1 or WP_043357802.1 | -
PACCOAL: Phenylacetate-CoA ligase | ATP + Coenzyme A + Phenylacetic acid => AMP + Phenylacetyl-CoA + Diphosphate | cytosol | 6.2.1.30 | WP_043343270.1 or WP_043349915.1 or WP_043353532.1 | -
PACCOAE: Ring 1,2-phenylacetyl-CoA epoxidase (NADPH) | H+ + Nicotinamide adenine dinucleotide phosphate - reduced + O2 + Phenylacetyl-CoA => H2O + Nicotinamide adenine dinucleotide phosphate + Ring 1,2-epoxyphenylacetyl-CoA | cytosol | - | WP_006156041.1 and WP_043353524.1 and WP_043353526.1 and WP_043353527.1 and WP_043353528.1 | -
REPHACCOAI: Ring 1,2-epoxyphenylacetyl-CoA isomerase (oxepin-CoA forming) | Ring 1,2-epoxyphenylacetyl-CoA <=> 2-oxepin-2(3H)-ylideneacetyl-CoA | cytosol | - | WP_052494820.1 | -
OXCOAHDH: Oxepin-CoA hydrolase/ 3-oxo-5,6-dehydrosuberyl-CoA semialdehyde dehydrogenase (NADP+) | 2-oxepin-2(3H)-ylideneacetyl-CoA + 2 H2O + Nicotinamide adenine dinucleotide phosphate => 3-oxo-5,6-dehydrosuberyl-CoA + 2 H+ + Nicotinamide adenine dinucleotide phosphate - reduced | cytosol | - | WP_043356823.1 | -
OXDHCOAT: 3-oxo-5,6-dehydrosuberyl-CoA thiolase | 3-oxo-5,6-dehydrosuberyl-CoA + Coenzyme A => 2,3-dehydroadipyl-CoA + Acetyl-CoA | cytosol | 2.3.1.223 | WP_043357059.1 and WP_052494820.1 | -
DHACOAH: 2,3-dehydroadipyl-CoA hydratase | 2,3-dehydroadipyl-CoA + H2O <=> (3S)-3-Hydroxyadipyl-CoA | cytosol | 4.2.1.17 | WP_043344803.1 or WP_043355192.1 or WP_043358485.1 | -
HADPCOADH3: 3-hydroxyadipyl-CoA dehydrogenase (NAD+) | (3S)-3-Hydroxyadipyl-CoA + Nicotinamide adenine dinucleotide <=> H+ + Nicotinamide adenine dinucleotide - reduced + 3-Oxoadipyl-CoA | cytosol | 1.1.1.35 | WP_043355670.1 | -
ALDD3y: Aldehyde dehydrogenase (propanal, NADP) | H2O + Nicotinamide adenine dinucleotide phosphate + Propanal => 2 H+ + Nicotinamide adenine dinucleotide phosphate - reduced + Propionate (n-C3:0) | cytosol | - | WP_043356548.1 | -
ALLTAMH: Allantoate amidohydrolase | Allantoate + 2 H+ + 2 H2O => CO2 + 2 Ammonium + (-)-Ureidoglycolate | cytosol | 3.5.3.9 | WP_043346029.1 or WP_043350553.1 | -
ALTRH: Altronate hydrolase | D-Altronate => 2-Dehydro-3-deoxy-D-gluconate + H2O | cytosol | 4.2.1.7 | WP_006159396.1 or WP_043343509.1 or WP_043354414.1 | -
DDGLK: 2-dehydro-3-deoxygluconokinase | 2-Dehydro-3-deoxy-D-gluconate + ATP => 2-Dehydro-3-deoxy-D-gluconate 6-phosphate + ADP + H+ | cytosol | 2.7.1.45 | WP_043355018.1 | -
ARABDI: L-fucose isomerase | D Arabinose <=> D-Ribulose | cytosol | 5.3.1.3 | WP_082054813.1 | -
ARGDr: Arginine deiminase | L-Arginine + H2O => L-Citrulline + Ammonium | cytosol | 3.5.3.6 | WP_043344288.1 | -
CDGUNPD: 3,5-cyclic-nucleotide phosphodiesterase | H2O + Cyclic diguanosine monophosphate => H+ + 5-Phosphoguanylyl(3->5)guanosine | cytosol | - | WP_043342645.1 or WP_043346198.1 or WP_043346682.1 or WP_043347382.1 or WP_043349493.1 or WP_043352753.1 or WP_043356669.1 or WP_082055011.1 | -
FORCT: Formyl-CoA Transferase | Formyl-CoA + Oxalate <=> Formate + Oxalyl-CoA | cytosol | 2.8.3.16 | WP_043355749.1 | -
G2PP: Glycerol-2-phosphate phosphatase | Glycerol 2-phosphate + H2O => Glycerol + Phosphate | cytosol | 3.1.3.19 | WP_043344957.1 | -
GALCTD: Galactarate dehydratase | D-Galactarate => 5-Dehydro-4-deoxy-D-glucarate + H2O | cytosol | 4.2.1.42 | WP_043342685.1 or WP_043358156.1 | -
GLCRAL: 5-dehydro-4-deoxyglucarate aldolase | 5-Dehydro-4-deoxy-D-glucarate => 2-Hydroxy-3-oxopropanoate + Pyruvate | cytosol | 4.1.2.20 | WP_052495048.1 | -
HPYRI: Hydroxypyruvate isomerase | Hydroxypyruvate <=> 2-Hydroxy-3-oxopropanoate | cytosol | 5.3.1.22 | WP_043350597.1 | -
TRSARr: Tartronate semialdehyde reductase | 2-Hydroxy-3-oxopropanoate + H+ + Nicotinamide adenine dinucleotide - reduced <=> (R)-Glycerate + Nicotinamide adenine dinucleotide | cytosol | 1.1.1.60 | WP_043346576.1 or WP_043349203.1 or WP_082055057.1 | -
GALCTLO: L-galactonate oxidoreductase | L-Galactonate + Nicotinamide adenine dinucleotide => H+ + Nicotinamide adenine dinucleotide - reduced + D-Tagaturonate | cytosol | 1.1.1. | WP_043345364.1 | -
TAGURr: Tagaturonate reductase | D-Altronate + Nicotinamide adenine dinucleotide <=> H+ + Nicotinamide adenine dinucleotide - reduced + D-Tagaturonate | cytosol | 1.1.1.58 | - | -
GLCRD: Glucarate dehydratase | D-Glucarate => 5-Dehydro-4-deoxy-D-glucarate + H2O | cytosol | 4.2.1.40 | WP_043346419.1 or WP_043356187.1 | -
HEX4: Hexokinase (D-mannose:ATP) | ATP + D-Mannose => ADP + H+ + D-Mannose 6-phosphate | cytosol | 2.7.1.7 | - | -
PMANM: Phosphomannomutase | D-Mannose 1-phosphate <=> D-Mannose 6-phosphate | cytosol | 5.4.2.8 | WP_043348636.1 | -
HEX7: Hexokinase (D-fructose:ATP) | ATP + D-Fructose => ADP + D-Fructose 6-phosphate + H+ | cytosol | 2.7.1.4 | WP_043355018.1 | -
SBTPD: Sorbitol-6-phosphate dehydrogenase | Nicotinamide adenine dinucleotide + D-Sorbitol 6-phosphate <=> D-Fructose 6-phosphate + H+ + Nicotinamide adenine dinucleotide - reduced | cytosol | 1.1.1.140 | WP_043353984.1 or WP_043354917.1 | -
HPYRRx: Hydroxypyruvate reductase (NADH) | H+ + Hydroxypyruvate + Nicotinamide adenine dinucleotide - reduced => (R)-Glycerate + Nicotinamide adenine dinucleotide | cytosol | 1.1.1.81 | WP_043342975.1 or WP_043343506.1 or WP_043344636.1 or WP_043346413.1 or WP_043347941.1 or WP_043356350.1 | -
HPYRRy: Hydroxypyruvate reductase (NADPH) | H+ + Hydroxypyruvate + Nicotinamide adenine dinucleotide phosphate - reduced => (R)-Glycerate + Nicotinamide adenine dinucleotide phosphate | cytosol | 1.1.1.81 | WP_043342975.1 or WP_043347941.1 | -
IDOND: L-idonate 5-dehydrogenase | 5-Dehydro-D-gluconate + H+ + Nicotinamide adenine dinucleotide - reduced <=> L-Idonate + Nicotinamide adenine dinucleotide | cytosol | 1.1.1.366 | WP_043356760.1 | -
IDOND2: L-indonate 5-dehydrogenase (NADP) | 5-Dehydro-D-gluconate + H+ + Nicotinamide adenine dinucleotide phosphate - reduced => L-Idonate + Nicotinamide adenine dinucleotide phosphate | cytosol | 1.1.1.264 | WP_043356760.1 | -
LACZ: B-galactosidase | H2O + Lactose => D-Galactose + D-Glucose | cytosol | 3.2.1.23 | WP_043354479.1 | -
GALKr: Galactokinase | ATP + D-Galactose <=> ADP + Alpha-D-Galactose 1-phosphate + H+ | cytosol | 2.7.1.6 | - | -
UGLT: UDPglucose--hexose-1-phosphate uridylyltransferase | Alpha-D-Galactose 1-phosphate + UDPglucose <=> D-Glucose 1-phosphate + UDPgalactose | cytosol | 2.7.7.12 | - | -
MLTP1: Maltodextrin phosphorylase (maltopentaose) | Maltopentaose + Phosphate <=> D-Glucose 1-phosphate + Maltotetraose | cytosol | 2.4.1.1 | - | -
MLTP2: Maltodextrin phosphorylase (maltohexaose) | Maltohexaose + Phosphate <=> D-Glucose 1-phosphate + Maltopentaose | cytosol | 2.4.1.1 | - | -
MLTP3: Maltodextrin phosphorylase (maltoheptaose) | Maltoheptaose + Phosphate <=> D-Glucose 1-phosphate + Maltohexaose | cytosol | 2.4.1.1 | - | -
PGMT: Phosphoglucomutase | D-Glucose 1-phosphate <=> D-Glucose 6-phosphate | cytosol | 5.4.2.5 | WP_043342959.1 | -
TRE6PS: Alpha,alpha-trehalose-phosphate synthase (UDP-forming) | D-Glucose 6-phosphate + UDPglucose => H+ + Alpha,alpha'-Trehalose 6-phosphate + UDP | cytosol | 2.4.1.15 | WP_043343540.1 | -
TRE6PP: Trehalose-phosphatase | H2O + Alpha,alpha'-Trehalose 6-phosphate => Phosphate + Trehalose | cytosol | 3.1.3.12 | WP_043343535.1 or WP_043343540.1 or WP_043344217.1 | -
TREH: Alpha,alpha-trehalase | H2O + Trehalose => 2 D-Glucose | cytosol | 3.2.1.28 | WP_043358126.1 | -
AMALT2: Amylomaltase (maltotetraose) | Maltose + Maltotetraose => D-Glucose + Maltopentaose | cytosol | 2.4.1.25 | - | -
MOTS1: Maltooligosyltrehalose synthase (maltotetraose) | Maltotetraose => Maltosyltrehalose | cytosol | - | - | -
MOTH1: Maltooligosyltrehalose trehalohydrolase (maltosyltrehalose) | H2O + Maltosyltrehalose => Maltose + Trehalose | cytosol | - | - | -
UDPG4E: UDPglucose 4-epimerase | UDPglucose <=> UDPgalactose | cytosol | 5.1.3.2 | WP_043348695.1 or WP_043357046.1 or WP_043357717.1 or WP_052494665.1 | -
LACZpp: B-galactosidase | H2O + Lactose => D-Galactose + D-Glucose | periplasm | 3.2.1.23 | WP_043354479.1 | -
LCADi: Lactaldehyde dehydrogenase | H2O + L-Lactaldehyde + Nicotinamide adenine dinucleotide => 2 H+ + L-Lactate + Nicotinamide adenine dinucleotide - reduced | cytosol | 1.2.1.22 | WP_043354175.1 or WP_043354310.1 or WP_043356548.1 or WP_052494949.1 | -
MALDDH: Malate decarboxylating oxidoreductase (decarboxylating) | D-Malate + Nicotinamide adenine dinucleotide => CO2 + Nicotinamide adenine dinucleotide - reduced + Pyruvate | cytosol | 1.1.1.83 | WP_043343651.1 or WP_043356380.1 | -
MANAO: Mannonate oxidoreductase | D-Mannonate + Nicotinamide adenine dinucleotide <=> D-Fructuronate + H+ + Nicotinamide adenine dinucleotide - reduced | cytosol | 1.1.1.57 | WP_043356746.1 | -
MNNH: D-mannonate hydrolyase | D-Mannonate => 2-Dehydro-3-deoxy-D-gluconate + H2O | cytosol | 4.2.1.8 | - | -
PGLYCP: Phosphoglycolate phosphatase | 2-Phosphoglycolate + H2O => Glycolate + Phosphate | cytosol | 3.1.3.18 | WP_043349926.1 or WP_043352230.1 | -
GLYCTO2: Glycolate oxidase | Glycolate + Ubiquinone-8 => Glyoxylate + Ubiquinol-8 | cytosol | - | WP_043349167.1 or (WP_043349422.1 and WP_043349427.1) or (WP_043349422.1 and WP_043349427.1 and WP_043349430.1) | -
GLYCTO3: Glycolate oxidase | Glycolate + Menaquinone 8 => Glyoxylate + Menaquinol 8 | cytosol | - | WP_043349167.1 or (WP_043349422.1 and WP_043349427.1) or (WP_043349422.1 and WP_043349427.1 and WP_043349430.1) | -
GLYCTO4: Glycolate oxidase | 2-Demethylmenaquinone 8 + Glycolate => 2-Demethylmenaquinol 8 + Glyoxylate | cytosol | - | WP_043349167.1 or (WP_043349422.1 and WP_043349427.1) or (WP_043349422.1 and WP_043349427.1 and WP_043349430.1) | -
RBK: Ribokinase | ATP + D-Ribose => ADP + H+ + Alpha-D-Ribose 5-phosphate | cytosol | 2.7.1.15 | - | -
TAUDO: Taurine dioxygenase | 2-Oxoglutarate + O2 + Taurine => Aminoacetaldehyde + CO2 + H+ + Sulfite + Succinate | cytosol | 1.14.11.17 | WP_082054876.1 | -
TREHpp: Alpha,alpha-trehalase (periplasm) | H2O + Trehalose => 2 D-Glucose | periplasm | 3.2.1.28 | - | -
XYLK2: L-xylulokinase | ATP + L-Xylulose => ADP + H+ + L-Xylulose 5-phosphate | cytosol | 2.7.1.53 | - | -
X5PL3E: L-xylulose 5-phosphate 3-epimerase | L-Xylulose 5-phosphate => L-Ribulose 5-phosphate | cytosol | 5.1.3.22 | - | -
RBP4E: L-ribulose-phosphate 4-epimerase | L-Ribulose 5-phosphate <=> D-Xylulose 5-phosphate | cytosol | 5.1.3.4 | WP_043346617.1 | -
GGGABADr: Gamma-glutamyl-gamma aminobutyric acid dehydrogenase | Gamma-glutamyl-gamma-butyraldehyde + H2O + Nicotinamide adenine dinucleotide phosphate <=> Gamma-glutamyl-gamma aminobutyric acid + 2 H+ + Nicotinamide adenine dinucleotide phosphate - reduced | cytosol | 1.2.1.- | WP_043354310.1 | -
GGGABAH: Gamma-glutamyl-gamma-aminobutyric acid hydrolase | Gamma-glutamyl-gamma aminobutyric acid + H2O => 4-Aminobutanoate + L-Glutamate | cytosol | 3.5.1.94 | - | -
GGPTRCS: Gamma glutamyl putrescine synthase | ATP + L-Glutamate + Putrescine => ADP + Gamma-glutamyl-putrescine + H+ + Phosphate | cytosol | 6.3.1.11 | - | -
GGPTRCO: Gamma glutamyl putrescine oxidase | Gamma-glutamyl-putrescine + H2O + O2 => Gamma-glutamyl-gamma-butyraldehyde + Hydrogen peroxide + Ammonium | cytosol | - | WP_043356390.1 or WP_082055091.1 | -

Genes: WP_043355159.1, WP_043347941.1, WP_043354739.1, WP_082054772.1, WP_043353153.1, WP_052495025.1, WP_043352722.1, WP_043343445.1, WP_043347640.1, WP_043348591.1, WP_052494945.1, WP_043356190.1, WP_043346596.1, WP_043354175.1, WP_043344585.1, WP_043347671.1, WP_043355940.1, WP_043357802.1, WP_043354310.1, WP_043356548.1, WP_043358044.1, WP_052494949.1, WP_082054934.1, WP_043346029.1, WP_043350553.1, WP_006159396.1, WP_043343509.1, WP_043354414.1, WP_006159437.1, WP_082054813.1, WP_043344288.1, WP_043342645.1, WP_043346198.1, WP_043346682.1, WP_043347382.1, WP_043349493.1, WP_043352753.1, WP_043356669.1, WP_082055011.1, WP_043355018.1, WP_043344803.1, WP_043355192.1, WP_043358485.1, WP_043354743.1, WP_043354740.1, WP_043354412.1, WP_043355749.1, WP_043344957.1, WP_043343344.1, WP_043342685.1, WP_043358156.1, WP_043345364.1, WP_043356390.1, WP_082055091.1, WP_052495048.1, WP_043346419.1, WP_043356187.1, WP_043349167.1, WP_043349422.1, WP_043349427.1, WP_043349430.1, WP_043347741.1, WP_043344920.1, WP_043355670.1, WP_043358288.1, WP_043354748.1, WP_043350597.1, WP_043342975.1, WP_043343506.1, WP_043344636.1, WP_043346413.1, WP_043356350.1, WP_043356760.1, WP_043354479.1, WP_043353788.1, WP_043356150.1, WP_043343651.1, WP_043356380.1, WP_043356746.1, WP_043348052.1, WP_043351920.1, WP_043353064.1, WP_052494870.1, WP_043348047.1, WP_043346710.1, WP_043348054.1, WP_043353461.1, WP_043353879.1, WP_043354336.1, WP_082055096.1, WP_043356083.1, WP_043358103.1, WP_043356823.1, WP_043357059.1, WP_052494820.1, WP_006156041.1, WP_043353524.1, WP_043353526.1, WP_043353527.1, WP_043353528.1, WP_043343270.1, WP_043349915.1, WP_043353532.1, WP_043349926.1, WP_043352230.1, WP_043342959.1, WP_043348636.1, WP_043343535.1, WP_043344217.1, WP_043345197.1, WP_043356362.1, WP_043346617.1, WP_043353984.1, WP_043354917.1, WP_082054876.1, WP_043343540.1, WP_043358126.1, WP_043346576.1, WP_043349203.1, WP_082055057.1, WP_043348695.1, WP_043357046.1, WP_043357717.1, WP_052494665.1